1235798.0 (lanl/friendlyNets): Exchange and demand reactions
Organism: Dorea sp. 5-2
121 reactions.

Boundary reactions, extracellular space, both ways: H+; Adenosine; Galactose; L-methionine R-oxide; Pb; Xylose; L-alanylglycine; Deoxyuridine; ala-L-Thr-L; ala-L-glu-L; Salicin; L-Proline; Na+; Cd2+; Cbl; Inosine; GLUM; D-Fructose; Glycerol-3-phosphate; Cytidine; Cu2+; L-Leucine; Thymidine; D-Mannitol; chromate; Cys-Gly; GLCN; NH3; Ni2+; hexanesulfonate; Maltose; K+; Gly-Met; Phosphate; L-Methionine; Deoxyadenosine; Uridine; ala-L-asp-L; Deoxycytidine; Sucrose; L-Isoleucine; ethanesulfonate; Dulcose; Taurine; Gly-Phe; Spermidine; Carnitine; D-Methionine; N-Acetyl-D-glucosamine; Gly-Cys; Ursin; Deoxyguanosine; Putrescine; Gly-Gln; Allantoin; Riboflavin; Deoxyinosine; L-Arabinose; Amylotriose; Sorbitol; Cytosine; Glycine; D-Mannose; Thiamin; Fe2+; Thyminose; L-Lactate; Isethionate; butanesulfonate; Formate; Gly-Tyr; Sulfate; BET; L-Methionine S-oxide; Hg2+; Ala-Leu; L-Cysteate; gly-asp-L; D-Glucose; MOPS; TRHL; D-Ribose; Sulfoacetate; gly-pro-L; Maltohexaose; Gly-Leu; BIOT; Vitamin B12; Choline; gly-glu-L; L-Valine; methanesulfonate; Ala-Gln; Uracil; met-L-ala-L; gly-asn-L; Ala-His; CELB; L-Lysine; Calomide; Ala-Ala; Cl-; H2O; Mg; fe3; O2; CO2.

Boundary reactions, cytosol, leaves the system: Biomass; glycogen(n-1); S-Adenosyl-4-methylthio-2-oxobutanoate.

Boundary reactions, extracellular space, enters the system: Mn2+; Folate; L-Tryptophan; GSH; Zn2+; Co2+; Ca2+; Heme; PAN; 1,2-Diacyl-sn-glycerol dioctadecanoyl.

Boundary reactions, extracellular space, leaves the system: 7-8-Diaminononanoate.